EMBL GEMs Reyranella massiliensis 521: Tyrosine, Tryptophan, and Phenylalanine Metabolism
Organism: Reyranella massiliensis 521
21 reactions and 29 genes.
The model file names no subsystems; reactions are grouped by the subsystem or pathway that their identifiers have in BiGG, VMH, KEGG or MetaCyc, so a group may be only a fragment of its pathway.

1. 3-deoxy-D-arabino-heptulosonate 7-phosphate synthetase, EC 2.5.1.54
   D-Erythrose 4-phosphate + H2O + Phosphoenolpyruvate → 2-Dehydro-3-deoxy-D-arabino-heptonate 7-phosphate + Phosphate  (cytosol)
   Genes: WP_020695220.1

2. 3-dehydroquinate synthase, EC 4.2.3.4
   2-Dehydro-3-deoxy-D-arabino-heptonate 7-phosphate → 3-Dehydroquinate + Phosphate  (cytosol)
   Genes: WP_020694175.1 or WP_020694176.1

3. 3-dehydroquinate dehydratase, irreversible, EC 4.2.1.10
   3-Dehydroquinate → 3-Dehydroshikimate + H2O  (cytosol)
   Genes: WP_020696024.1 or WP_020697075.1 or WP_051150245.1

4. Shikimate dehydrogenase, EC 1.1.1.282
   3-Dehydroshikimate + H+ + NADPH ⇌ NADP+ + Shikimate  (cytosol)
   Genes: WP_020698947.1

5. Shikimate kinase, EC 2.7.1.71
   ATP + Shikimate → ADP + H+ + Shikimate 5-phosphate  (cytosol)
   Genes: WP_020694176.1

6. 3-phosphoshikimate 1-carboxyvinyltransferase, EC 2.5.1.19
   Phosphoenolpyruvate + Shikimate 5-phosphate ⇌ 5-O-(1-Carboxyvinyl)-3-phosphoshikimate + Phosphate  (cytosol)
   Genes: WP_086002697.1

7. Chorismate synthase, EC 4.2.3.5
   5-O-(1-Carboxyvinyl)-3-phosphoshikimate → Chorismate + Phosphate  (cytosol)
   Genes: WP_020695140.1

8. Anthranilate synthase, EC 4.1.3.27
   Chorismate + L-Glutamine → Anthranilate + L-Glutamate + H+ + Pyruvate  (cytosol)
   Genes: WP_043287119.1 or (WP_020696031.1 and WP_020696051.1)

9. Anthranilate phosphoribosyltransferase, EC 2.4.2.18
   Anthranilate + 5-Phospho-alpha-D-ribose 1-diphosphate → Diphosphate + N-(5-Phospho-D-ribosyl)anthranilate  (cytosol)
   Genes: WP_043285354.1

10. Phosphoribosylanthranilate isomerase (irreversible), EC 5.3.1.24
   N-(5-Phospho-D-ribosyl)anthranilate → 1-(2-Carboxyphenylamino)-1-deoxy-D-ribulose 5-phosphate  (cytosol)
   Genes: WP_020699472.1

11. Indole-3-glycerol-phosphate synthase, EC 4.1.1.48
   1-(2-Carboxyphenylamino)-1-deoxy-D-ribulose 5-phosphate + H+ → C'-(3-Indolyl)-glycerol 3-phosphate + CO2 + H2O  (cytosol)
   Genes: WP_020696059.1

12. Tryptophan synthase (indoleglycerol phosphate), EC 4.2.1.20
   C'-(3-Indolyl)-glycerol 3-phosphate + L-Serine → Glyceraldehyde 3-phosphate + H2O + L-Tryptophan  (cytosol)
   Genes: WP_020699474.1 and WP_043287060.1

13. Tryptophanase (L-tryptophan), EC 4.1.99.1
   H2O + L-Tryptophan ⇌ Indole + Ammonium + Pyruvate  (cytosol)

14. Tryptophan synthase (indole), EC 4.2.1.20
   Indole + L-Serine → H2O + L-Tryptophan  (cytosol)
   Genes: WP_020699474.1

15. Tryptophan synthase (indoleglycerol phosphate), EC 4.2.1.20
   C'-(3-Indolyl)-glycerol 3-phosphate → Glyceraldehyde 3-phosphate + Indole  (cytosol)
   Genes: WP_043287060.1

16. Phenylalanine transaminase, EC 2.6.1.9
   2-Oxoglutarate + L-Phenylalanine ⇌ L-Glutamate + Phenylpyruvate  (cytosol)
   Genes: WP_020694097.1 or WP_020694101.1 or WP_020695626.1 or WP_020696745.1 or WP_020698309.1 or WP_020698363.1 or WP_043283836.1 or WP_043284013.1 or WP_051150194.1

17. Tyrosine transaminase, EC 2.6.1.1, 2.6.1.5, 2.6.1.57
   2-Oxoglutarate + L-Tyrosine ⇌ 3-(4-Hydroxyphenyl)pyruvate + L-Glutamate  (cytosol)
   Genes: WP_020694097.1 or WP_020695626.1 or WP_020696745.1 or WP_020698309.1 or WP_020698363.1 or WP_043283836.1 or WP_043284013.1

18. Chorismate mutase, EC 5.4.99.5
   Chorismate → Prephenate  (cytosol)
   Genes: WP_020698308.1

19. Prephenate dehydrogenase, EC 1.3.1.12
   NAD+ + Prephenate → 3-(4-Hydroxyphenyl)pyruvate + CO2 + NADH  (cytosol)
   Genes: WP_083856417.1 or WP_086002697.1

20. Prephenate dehydratase, EC 4.2.1.91
   H+ + Prephenate → CO2 + H2O + Phenylpyruvate  (cytosol)
   Genes: WP_020698308.1 or WP_020699099.1

21. Indole 3 pyruvate decarboxylase, EC 4.1.1.74
   H+ + Indolepyruvate ⇌ CO2 + Indole 3 acetaldehyde  (cytosol)